Vitamin B2 metabolism in Escherichia coli O104 H4 str C227 11
Subsystem of AGORA2 Escherichia coli O104 H4 str C227 11, a genome-scale metabolic model of Escherichia coli O104 H4 str C227 11, version 2.01. It holds 14 reactions and 18 genes.

1. 3,4-Dihydroxy-2-butanone-4-phosphate synthase (DB4PS), EC 4.1.99.12
   D-ribulose 5-phosphate(2-) → 3,4-dihydroxy-2-butanone 4-phosphate + Formate + proton  (cytosol)
   Genes: 1048254.3.2094_6.peg

2. riboflavin synthase (RBFSa), EC 2.5.1.9
   4-(1-D-Ribitylamino)-5-aminouracil + 3,4-dihydroxy-2-butanone 4-phosphate → 6,7-Dimethyl-8-(1-D-ribityl)lumazine + 2 Water + hydrogenphosphate  (cytosol)
   Genes: 1048254.3.4068_8.peg

3. riboflavin synthase (RBFSb), EC 2.5.1.9
   2 6,7-Dimethyl-8-(1-D-ribityl)lumazine → 4-(1-D-Ribitylamino)-5-aminouracil + Riboflavin  (cytosol)
   Genes: 1048254.3.443_10.peg

4. Riboflavin Kinase (RBFK), EC 2.7.1.26
   ATP + Riboflavin → ADP + FMN + proton  (cytosol)
   Genes: 1048254.3.3646_19_17.peg

5. FMN Adenylyltransferase (FMNAT), EC 2.7.7.2
   ATP + FMN + proton → Flavin adenine dinucleotide oxidized + Diphosphate  (cytosol)
   Genes: 1048254.3.3646_19_17.peg

6. FMN reductase (FMNRx), EC 1.5.1.29
   FMN + proton + Nicotinamide adenine dinucleotide - reduced → Reduced FMN + Nicotinamide adenine dinucleotide  (cytosol)
   Genes: C22711_RS06175 or WP_001028096.1

7. diaminohydroxyphosphoribosylaminopryrimidine deaminase (25drapp) (DHPPDA2), EC 3.5.4.26
   2,5-Diamino-6-(ribosylamino)-4-(3H)-pyrimidinone 5-phosphate + Water + proton → 5-Amino-6-(5-phosphoribosylamino)uracil + Ammonium  (cytosol)
   Genes: 1048254.3.4067_2_5.peg

8. 5-amino-6-(5-phosphoribosylamino)uracil reductase (APRAUR), EC 1.1.1.193
   5-Amino-6-(5-phosphoribosylamino)uracil + proton + Nicotinamide adenine dinucleotide phosphate - reduced → 5-Amino-6-(5-phosphoribitylamino)uracil + Nicotinamide adenine dinucleotide phosphate  (cytosol)
   Genes: 1048254.3.4067_2_5.peg

9. pyrimidine phosphatase (PMDPHT), EC 3.1.3.-
   5-Amino-6-(5-phosphoribitylamino)uracil + Water → 4-(1-D-Ribitylamino)-5-aminouracil + hydrogenphosphate  (cytosol)
   Genes: WP_001299673.1

10. Ferroxidase (FERO), EC 1.16.3.1
   4 Fe2+ + 4 proton + O2 → 4 Fe3+ + 2 Water  (cytosol)
   Genes: C22711_RS05495

11. GTP cyclohydrolase II (GTPCII), EC 3.5.4.25
   GTP + 3 Water → 2,5-Diamino-6-hydroxy-4-(5-phosphoribosylamino)-pyrimidine + Formate + 2 proton + Diphosphate  (cytosol)
   Genes: 1048254.3.40.peg

12. diaminohydroxyphosphoribosylaminopyrimidine deaminase (DHPPDA), EC 3.5.4.26
   2,5-Diamino-6-hydroxy-4-(5-phosphoribosylamino)-pyrimidine + Water + proton → 5-Amino-6-(5-phosphoribosylamino)uracil + Ammonium  (cytosol)
   Genes: (C22711_RS25200 and C22711_RS25200) or (C22711_RS23220 or WP_001307382.1)

13. GTP diphosphokinase (GTPDPK), EC 2.7.6.5
   ATP + GTP → AMP + Guanosine 3-diphosphate 5-triphosphate + proton  (cytosol)
   Genes: C22711_RS20535 or C22711_RS17060 or WP_000226815.1

14. 5-Nucleotidase (dTMP) (NTD5_a), EC 3.1.3.35, 3.1.3.5, 3.1.3.89
   Water + NMN → hydrogenphosphate + N-Ribosylnicotinamide  (cytosol)
   Genes: C22711_RS03465 or C22711_RS24445

Genes: 1048254.3.4067_2_5.peg, 1048254.3.2094_6.peg, C22711_RS25200, C22711_RS23220, WP_001307382.1, C22711_RS05495, 1048254.3.3646_19_17.peg, C22711_RS06175, WP_001028096.1, 1048254.3.40.peg, C22711_RS20535, C22711_RS17060, WP_000226815.1, C22711_RS03465, C22711_RS24445, WP_001299673.1, 1048254.3.4068_8.peg, 1048254.3.443_10.peg